One subsystem of Path2Models BMID000000141451, a genome-scale metabolic model of Bradyrhizobium japonicum USDA 6: 31 reactions and 73 genes.
The model assigns no subsystems; reactions are grouped by the KEGG pathway of their KEGG reaction, so a group may be only a fragment of its pathway. Arrows are two-way because the pipeline did not curate directions.

1. D-fructose-1,6-bisphosphate D-glyceraldehyde-3-phosphate-lyase (glycerone-phosphate-forming), EC 4.1.2.13
   D-fructofuranose 1,6-bisphosphate(4-) <=> D-glyceraldehyde 3-phosphate + glycerone phosphate  (intracellular)
   Genes: BJ6T_69140 or BJ6T_72240 or BJ6T_83240

2. ATP:glycerone phosphotransferase, EC 2.7.1.29
   H(+) + ADP + glycerone phosphate <=> ATP + glycerone  (intracellular)
   Genes: BJ6T_24410 or BJ6T_24460

3. ATP:D-fructose-6-phosphate 1-phosphotransferase, EC 2.7.1.11
   H(+) + D-fructofuranose 1,6-bisphosphate(4-) + ADP <=> ATP + beta-D-fructofuranose 6-phosphate(2-)  (intracellular)
   Genes: BJ6T_69150 or BJ6T_54480 or BJ6T_69140 or BJ6T_72270

4. D-Fructose-1,6-bisphosphate 1-phosphohydrolase, EC 3.1.3.11
   H2O + D-fructofuranose 1,6-bisphosphate(4-) <=> beta-D-fructofuranose 6-phosphate(2-) + phosphate  (intracellular)
   Genes: BJ6T_54480 or BJ6T_69140 or BJ6T_72270 or BJ6T_69150

5. 3-Phosphoserine:2-oxoglutarate aminotransferase, EC 2.6.1.52
   2-oxoglutarate + O-phospho-L-serine <=> 3-phospho-hydroxypyruvate + L-glutamate  (intracellular)
   Genes: BJ6T_19060

6. 3-Phospho-D-glycerate:NAD+ 2-oxidoreductase, EC 1.1.1.95
   H(+) + NADH(2-) + 3-phospho-hydroxypyruvate <=> 3-phospho-D-glycerate + NAD(+)  (intracellular)
   Genes: BJ6T_12610 or BJ6T_19070 or BJ6T_25930 or BJ6T_28860 or BJ6T_51250 or BJ6T_65850 or BJ6T_68470

7. 2-Phospho-D-glycerate 2,3-phosphomutase, EC 5.4.2.1, 5.4.2.4
   3-phospho-D-glycerate <=> 2-phospho-D-glycerate  (intracellular)
   Genes: BJ6T_06580 or BJ6T_69330 or BJ6T_71720

8. 2-phospho-D-glycerate hydro-lyase (phosphoenolpyruvate-forming), EC 4.2.1.11
   H2O + phosphoenolpyruvate <=> 2-phospho-D-glycerate  (intracellular)
   Genes: BJ6T_49200

9. (S)-malate:NAD+ oxidoreductase, EC 1.1.1.299, 1.1.1.37, 1.1.1.38
   H(+) + NADH(2-) + oxaloacetate <=> NAD(+) + (S)-malate  (intracellular)
   Genes: BJ6T_04250

10. D-Glycerate:NAD+ 2-oxidoreductase, EC 1.1.1.26, 1.1.1.29, 1.1.1.79, 1.1.1.81
   H(+) + NADH(2-) + 3-hydroxypyruvate <=> D-glycerate + NAD(+)  (intracellular)
   Genes: BJ6T_22390 or BJ6T_27120 or BJ6T_84520

11. Formate:NAD+ oxidoreductase, EC 1.2.1.2
   formate + NAD(+) <=> NADH(2-) + CO(2)  (intracellular)
   Genes: BJ6T_06920 or BJ6T_15610 or BJ6T_15620 or BJ6T_15630 or BJ6T_66270 or BJ6T_66280 or BJ6T_66290 or BJ6T_66310 or BJ6T_75220

12. phosphate:oxaloacetate carboxy-lyase (adding phosphate;phosphoenolpyruvate-forming), EC 4.1.1.31
   H(+) + oxaloacetate + phosphate <=> CO(2) + H2O + phosphoenolpyruvate  (intracellular)
   Genes: BJ6T_68100 or BJ6T_87230

13. carbon-monoxide,water:ferredoxin oxidoreductase, EC 1.2.7.4
   CO(2) + reduced ferredoxin <=> oxidized ferredoxin + H2O + carbon monoxide(1+)  (intracellular)
   Genes: BJ6T_02950 or BJ6T_02970 or BJ6T_18410 or BJ6T_18420 or BJ6T_34560 or BJ6T_34570 or BJ6T_40690 or BJ6T_40700 or BJ6T_63700

14. carbon monoxide dehydrogenase/acetyl-CoA synthase (CODH/ACS), EC 1.2.7.4, 1.2.99.2, 2.1.1.245, 2.3.1.-, 2.3.1.169
   H(+) + acetyl-CoA(4-) + 5,6,7,8-tetrahydromethanopterin(3-) <=> CoA + 5-methyl-5,6,7,8-tetrahydromethanopterin + carbon monoxide(1+)  (intracellular)
   Genes: BJ6T_02950 or BJ6T_02970 or BJ6T_18410 or BJ6T_18420 or BJ6T_34560 or BJ6T_34570 or BJ6T_40690 or BJ6T_40700 or BJ6T_63700

15. pyruvate:ferredoxin 2-oxidoreductase (CoA-acetylating), EC 1.2.7.-, 1.2.7.1
   H(+) + CO(2) + reduced ferredoxin + acetyl-CoA(4-) <=> CoA + oxidized ferredoxin + pyruvate  (intracellular)
   Genes: BJ6T_04180 or BJ6T_49280 or BJ6T_49290 or BJ6T_49320 or BJ6T_49340 or BJ6T_69470

16. ATP:pyruvate,water phosphotransferase, EC 2.7.9.2
   H2O + pyruvate + ATP <=> 2 H(+) + AMP + phosphoenolpyruvate + phosphate  (intracellular)
   Genes: BJ6T_22800

17. formate:NADP+ oxidoreductase, EC 1.2.1.2, 1.2.1.43
   formate + NADP(+) <=> CO(2) + NADPH  (intracellular)
   Genes: BJ6T_06920 or BJ6T_15610 or BJ6T_15620 or BJ6T_15630 or BJ6T_66270 or BJ6T_66280 or BJ6T_66290 or BJ6T_66310 or BJ6T_75220

18. S-(hydroxymethyl)glutathione dehydrogenase, EC 1.-.-.-, 1.1.1.284
   H(+) + NADH(2-) + S-formylglutathionate(1-) <=> S-(hydroxymethyl)glutathione(1-) + NAD(+)  (intracellular)
   Genes: BJ6T_34860 or BJ6T_85860

19. S-(hydroxymethyl)glutathione synthase, EC 4.4.1.22
   formaldehyde + glutathione <=> S-(hydroxymethyl)glutathione(1-)  (intracellular)
   Genes: BJ6T_34850

20. Methane,NADH:oxygen oxidoreductase (hydroxylating), EC 1.14.13.25
   H(+) + NADH(2-) + dioxygen + methane <=> methanol + H2O + NAD(+)  (intracellular)
   Genes: BJ6T_61670 or BJ6T_61690

21. methanol:NAD+ oxidoreductase, EC 1.1.1.244
   H(+) + NADH(2-) + formaldehyde <=> methanol + NAD(+)  (intracellular)
   Genes: BJ6T_07820 or BJ6T_12010 or BJ6T_62510 or BJ6T_63010

22. Methanol:oxygen oxidereductase, EC 1.1.3.13
   hydrogen peroxide + formaldehyde <=> methanol + dioxygen  (intracellular)
   Genes: BJ6T_07820 or BJ6T_12010 or BJ6T_62510 or BJ6T_63010

23. methanol:ferricytochrome-c oxidoreductase, EC 1.1.2.7
   2 H(+) + 2 ferrocytochrome c + formaldehyde <=> methanol + 2 ferricytochrome c  (intracellular)
   Genes: BJ6T_07820 or BJ6T_12010 or BJ6T_62510 or BJ6T_63010

24. O-phospho-L-serine phosphohydrolase, EC 3.1.3.2, 3.1.3.26, 3.1.3.3, 3.1.3.8
   H2O + O-phospho-L-serine <=> L-serine + phosphate  (intracellular)
   Genes: BJ6T_29290

25. L-Serine:glyoxylate aminotransferase, EC 2.6.1.45
   L-serine + glyoxylate <=> glycine + 3-hydroxypyruvate  (intracellular)
   Genes: BJ6T_03300 or BJ6T_36640 or BJ6T_36660 or BJ6T_46770

26. 5,10-Methylenetetrahydrofolate:glycine hydroxymethyltransferase, EC 2.1.2.1
   (6R)-5,10-methylenetetrahydrofolate + H2O + glycine <=> L-serine + (6S)-5,6,7,8-tetrahydrofolate  (intracellular)
   Genes: BJ6T_46770 or BJ6T_39840

27. 5,10-methylenetetrahydromethanopterin:glycine hydroxymethyltransferase, EC 2.1.2.-, 2.1.2.1
   H2O + glycine + 5,10-methylenetetrahydromethanopterin(3-) <=> L-serine + 5,6,7,8-tetrahydromethanopterin(3-)  (intracellular)
   Genes: BJ6T_46770

28. acetyl-CoA:phosphate acetyltransferase, EC 2.3.1.8
   CoA + acetyl phosphate(2-) <=> acetyl-CoA(4-) + phosphate  (intracellular)
   Genes: BJ6T_51510

29. Acetate:CoA ligase (AMP-forming), EC 6.2.1.1
   diphosphate(3-) + AMP + acetyl-CoA(4-) <=> CoA + acetate + ATP  (intracellular)
   Genes: BJ6T_05440 or BJ6T_19450 or BJ6T_58780

30. ATP:acetate phosphotransferase, EC 2.7.2.1, 2.7.2.15
   acetyl phosphate(2-) + ADP <=> acetate + ATP  (intracellular)
   Genes: BJ6T_51520 or BJ6T_73080

31. S-Formylglutathione hydrolase, EC 3.1.2.12
   H2O + S-formylglutathionate(1-) <=> H(+) + formate + glutathione  (intracellular)
   Genes: BJ6T_35170

Genes: BJ6T_69140, BJ6T_72240, BJ6T_83240, BJ6T_49200, BJ6T_06580, BJ6T_69330, BJ6T_71720, BJ6T_69150, BJ6T_54480, BJ6T_72270, BJ6T_05440, BJ6T_19450, BJ6T_58780, BJ6T_04250, BJ6T_03300, BJ6T_36640, BJ6T_36660, BJ6T_46770, BJ6T_12610, BJ6T_19070, BJ6T_25930, BJ6T_28860, BJ6T_51250, BJ6T_65850, BJ6T_68470, BJ6T_19060, BJ6T_29290, BJ6T_39840, BJ6T_22390, BJ6T_27120, BJ6T_84520, BJ6T_51510, BJ6T_51520, BJ6T_73080, BJ6T_24410, BJ6T_24460, BJ6T_68100, BJ6T_87230, BJ6T_06920, BJ6T_15610, BJ6T_15620, BJ6T_15630, BJ6T_66270, BJ6T_66280, BJ6T_66290, BJ6T_66310, BJ6T_75220, BJ6T_02950, BJ6T_02970, BJ6T_18410, BJ6T_18420, BJ6T_34560, BJ6T_34570, BJ6T_40690, BJ6T_40700, BJ6T_63700, BJ6T_35170, BJ6T_34860, BJ6T_85860, BJ6T_34850, BJ6T_61670, BJ6T_61690, BJ6T_07820, BJ6T_12010, BJ6T_62510, BJ6T_63010, BJ6T_04180, BJ6T_49280, BJ6T_49290, BJ6T_49320, BJ6T_49340, BJ6T_69470, BJ6T_22800

Subsystem: Methane metabolism